One subsystem of MCF7model_modified (SysBioChalmers/EnzymeConstrained_humanModels), a genome-scale metabolic model of Homo sapiens: 12 reactions and 10 genes.

1. HMR_0545
   0.0001 (10Z)-heptadecenoyl-CoA + 0.0001 (11Z)-docosenoyl-CoA + 0.0001 (11Z)-eicosenoyl-CoA + 0.0001 (11Z,14Z)-eicosadienoyl-CoA + 0.0001 (11Z,14Z,17Z)-eicosatrienoyl-CoA + 0.0001 (13Z)-docosenoyl-CoA + 0.0001 (13Z)-eicosenoyl-CoA + 0.0001 (13Z)-octadecenoyl-CoA + 0.0001 (13Z,16Z)-docosadienoyl-CoA + 0.0001 (15Z)-tetracosenoyl-CoA + 0.0008 (4Z,7Z,10Z,13Z,16Z)-docosapentaenoyl-CoA + 0.0268 (4Z,7Z,10Z,13Z,16Z,19Z)-docosahexaenoyl-CoA + 0.0001 (5Z,8Z,11Z)-eicosatrienoyl-CoA + 0.0068 (5Z,8Z,11Z,14Z,17Z)-eicosapentaenoyl-CoA + 0.0001 (6Z,9Z)-octadecadienoyl-CoA + 0.0024 (6Z,9Z,12Z,15Z)-octadecatetraenoyl-CoA + 0.0001 (6Z,9Z,12Z,15Z,18Z)-tetracosapentaenoyl-CoA + 0.0001 (6Z,9Z,12Z,15Z,18Z,21Z)-tetracosahexaenoyl-CoA + 0.0001 (7Z)-octadecenoyl-CoA + 0.0001 (7Z)-tetradecenoyl-CoA + 0.0008 (7Z,10Z,13Z,16Z)-docosatetraenoyl-CoA + 0.0053 (7Z,10Z,13Z,16Z,19Z)-docosapentaenoyl-CoA + 0.0001 (8Z,11Z)-eicosadienoyl-CoA + 0.0001 (8Z,11Z,14Z,17Z)-eicosatetraenoyl-CoA + 0.0001 (9E)-octadecenoyl-CoA + 0.0001 (9E)-tetradecenoyl-CoA + 0.0001 (9Z,12Z,15Z,18Z)-tetracosatetraenoyl-CoA + 0.0001 (9Z,12Z,15Z,18Z,21Z)-tetracosapentaenoyl-CoA + 0.0001 10,13,16,19-docosatetraenoyl-CoA + 0.0001 10,13,16-docosatrienoyl-CoA + 0.0001 12,15,18,21-tetracosatetraenoyl-CoA + 0.0001 13,16,19-docosatrienoyl-CoA + 0.0001 5-tetradecenoyl-CoA + 0.0288 7-hexadecenoyl-CoA + 0.0001 9-eicosenoyl-CoA + 0.0001 9-heptadecenoyl-CoA + 0.0544 arachidonyl-CoA + 0.0241 cis-vaccenoyl-CoA + 0.0091 dihomo-gamma-linolenoyl-CoA + 0.0001 docosanoyl-CoA + 0.0001 eicosanoyl-CoA + 0.0048 gamma-linolenoyl-CoA + 0.0001 heneicosanoyl-CoA + 0.0001 heptadecanoyl-CoA + 0.0001 hexacosanoyl-CoA + 0.0001 hexacosenoyl-CoA + 0.0001 lauroyl-CoA + 0.0031 linolenoyl-CoA + 0.16 linoleoyl-CoA + 0.0174 myristoyl-CoA + 0.0001 nonadecanoyl-CoA + 0.2632 oleoyl-CoA + 0.0001 palmitoleoyl-CoA + 0.27 palmitoyl-CoA + 0.0001 pentadecanoyl-CoA + 0.118 stearoyl-CoA + 0.0001 tetracosanoyl-CoA + 0.0001 tricosanoyl-CoA + 0.0001 tridecanoyl-CoA => acyl-CoA-CL pool  (cytosol)

2. HMR_0546
   0.0001 (10Z)-heptadecenoyl-CoA + 0.0001 (11Z)-docosenoyl-CoA + 0.0001 (11Z)-eicosenoyl-CoA + 0.0001 (11Z,14Z)-eicosadienoyl-CoA + 0.0001 (11Z,14Z,17Z)-eicosatrienoyl-CoA + 0.0001 (13Z)-docosenoyl-CoA + 0.0001 (13Z)-eicosenoyl-CoA + 0.0001 (13Z)-octadecenoyl-CoA + 0.0001 (13Z,16Z)-docosadienoyl-CoA + 0.0001 (15Z)-tetracosenoyl-CoA + 0.0016 (4Z,7Z,10Z,13Z,16Z)-docosapentaenoyl-CoA + 0.0081 (4Z,7Z,10Z,13Z,16Z,19Z)-docosahexaenoyl-CoA + 0.0001 (5Z,8Z,11Z)-eicosatrienoyl-CoA + 0.0003 (5Z,8Z,11Z,14Z,17Z)-eicosapentaenoyl-CoA + 0.0001 (6Z,9Z)-octadecadienoyl-CoA + 0.0025 (6Z,9Z,12Z,15Z)-octadecatetraenoyl-CoA + 0.0001 (6Z,9Z,12Z,15Z,18Z)-tetracosapentaenoyl-CoA + 0.0001 (6Z,9Z,12Z,15Z,18Z,21Z)-tetracosahexaenoyl-CoA + 0.0001 (7Z)-octadecenoyl-CoA + 0.0001 (7Z)-tetradecenoyl-CoA + 0.0032 (7Z,10Z,13Z,16Z)-docosatetraenoyl-CoA + 0.0018 (7Z,10Z,13Z,16Z,19Z)-docosapentaenoyl-CoA + 0.0001 (8Z,11Z)-eicosadienoyl-CoA + 0.0001 (8Z,11Z,14Z,17Z)-eicosatetraenoyl-CoA + 0.0001 (9E)-octadecenoyl-CoA + 0.0001 (9E)-tetradecenoyl-CoA + 0.0001 (9Z,12Z,15Z,18Z)-tetracosatetraenoyl-CoA + 0.0001 (9Z,12Z,15Z,18Z,21Z)-tetracosapentaenoyl-CoA + 0.0001 10,13,16,19-docosatetraenoyl-CoA + 0.0001 10,13,16-docosatrienoyl-CoA + 0.0001 12,15,18,21-tetracosatetraenoyl-CoA + 0.0001 13,16,19-docosatrienoyl-CoA + 0.0001 5-tetradecenoyl-CoA + 0.0229 7-hexadecenoyl-CoA + 0.0001 9-eicosenoyl-CoA + 0.0001 9-heptadecenoyl-CoA + 0.0521 arachidonyl-CoA + 0.0217 cis-vaccenoyl-CoA + 0.0023 dihomo-gamma-linolenoyl-CoA + 0.0001 docosanoyl-CoA + 0.0001 eicosanoyl-CoA + 0.003 gamma-linolenoyl-CoA + 0.0001 heneicosanoyl-CoA + 0.0001 heptadecanoyl-CoA + 0.0001 hexacosanoyl-CoA + 0.0001 hexacosenoyl-CoA + 0.0001 lauroyl-CoA + 0.0119 linolenoyl-CoA + 0.281 linoleoyl-CoA + 0.0024 myristoyl-CoA + 0.0001 nonadecanoyl-CoA + 0.4226 oleoyl-CoA + 0.0001 palmitoleoyl-CoA + 0.12 palmitoyl-CoA + 0.0001 pentadecanoyl-CoA + 0.0384 stearoyl-CoA + 0.0001 tetracosanoyl-CoA + 0.0001 tricosanoyl-CoA + 0.0001 tridecanoyl-CoA => acyl-CoA-LD-TG2 pool  (cytosol)

3. HMR_0547
   0.0001 (10Z)-heptadecenoyl-CoA + 0.0001 (11Z)-docosenoyl-CoA + 0.0001 (11Z)-eicosenoyl-CoA + 0.0001 (11Z,14Z)-eicosadienoyl-CoA + 0.0001 (11Z,14Z,17Z)-eicosatrienoyl-CoA + 0.0001 (13Z)-docosenoyl-CoA + 0.0001 (13Z)-eicosenoyl-CoA + 0.0001 (13Z)-octadecenoyl-CoA + 0.0001 (13Z,16Z)-docosadienoyl-CoA + 0.0001 (15Z)-tetracosenoyl-CoA + 0.0011 (4Z,7Z,10Z,13Z,16Z)-docosapentaenoyl-CoA + 0.0221 (4Z,7Z,10Z,13Z,16Z,19Z)-docosahexaenoyl-CoA + 0.0001 (5Z,8Z,11Z)-eicosatrienoyl-CoA + 0.0035 (5Z,8Z,11Z,14Z,17Z)-eicosapentaenoyl-CoA + 0.0001 (6Z,9Z)-octadecadienoyl-CoA + 0.0026 (6Z,9Z,12Z,15Z)-octadecatetraenoyl-CoA + 0.0001 (6Z,9Z,12Z,15Z,18Z)-tetracosapentaenoyl-CoA + 0.0001 (6Z,9Z,12Z,15Z,18Z,21Z)-tetracosahexaenoyl-CoA + 0.0001 (7Z)-octadecenoyl-CoA + 0.0001 (7Z)-tetradecenoyl-CoA + 0.0022 (7Z,10Z,13Z,16Z)-docosatetraenoyl-CoA + 0.0038 (7Z,10Z,13Z,16Z,19Z)-docosapentaenoyl-CoA + 0.0001 (8Z,11Z)-eicosadienoyl-CoA + 0.0001 (8Z,11Z,14Z,17Z)-eicosatetraenoyl-CoA + 0.0001 (9E)-octadecenoyl-CoA + 0.0001 (9E)-tetradecenoyl-CoA + 0.0001 (9Z,12Z,15Z,18Z)-tetracosatetraenoyl-CoA + 0.0001 (9Z,12Z,15Z,18Z,21Z)-tetracosapentaenoyl-CoA + 0.0001 10,13,16,19-docosatetraenoyl-CoA + 0.0001 10,13,16-docosatrienoyl-CoA + 0.0001 12,15,18,21-tetracosatetraenoyl-CoA + 0.0001 13,16,19-docosatrienoyl-CoA + 0.0001 5-tetradecenoyl-CoA + 0.014 7-hexadecenoyl-CoA + 0.0001 9-eicosenoyl-CoA + 0.0001 9-heptadecenoyl-CoA + 0.0264 arachidonyl-CoA + 0.0194 cis-vaccenoyl-CoA + 0.0141 dihomo-gamma-linolenoyl-CoA + 0.0001 docosanoyl-CoA + 0.0001 eicosanoyl-CoA + 0.0081 gamma-linolenoyl-CoA + 0.0001 heneicosanoyl-CoA + 0.0001 heptadecanoyl-CoA + 0.0001 hexacosanoyl-CoA + 0.0001 hexacosenoyl-CoA + 0.0001 lauroyl-CoA + 0.0023 linolenoyl-CoA + 0.278 linoleoyl-CoA + 0.003 myristoyl-CoA + 0.0001 nonadecanoyl-CoA + 0.4519 oleoyl-CoA + 0.0001 palmitoleoyl-CoA + 0.0849 palmitoyl-CoA + 0.0001 pentadecanoyl-CoA + 0.0584 stearoyl-CoA + 0.0001 tetracosanoyl-CoA + 0.0001 tricosanoyl-CoA + 0.0001 tridecanoyl-CoA => acyl-CoA-LD-TG3 pool  (cytosol)

4. HMR_0548
   0.0005 (10Z)-heptadecenoyl-CoA + 0.0005 (11Z)-docosenoyl-CoA + 0.0005 (11Z)-eicosenoyl-CoA + 0.0005 (11Z,14Z)-eicosadienoyl-CoA + 0.0005 (11Z,14Z,17Z)-eicosatrienoyl-CoA + 0.0005 (13Z)-docosenoyl-CoA + 0.0005 (13Z)-eicosenoyl-CoA + 0.0005 (13Z)-octadecenoyl-CoA + 0.0005 (13Z,16Z)-docosadienoyl-CoA + 0.0005 (15Z)-tetracosenoyl-CoA + 0.0039 (4Z,7Z,10Z,13Z,16Z)-docosapentaenoyl-CoA + 0.0252 (4Z,7Z,10Z,13Z,16Z,19Z)-docosahexaenoyl-CoA + 0.0005 (5Z,8Z,11Z)-eicosatrienoyl-CoA + 0.0109 (5Z,8Z,11Z,14Z,17Z)-eicosapentaenoyl-CoA + 0.0005 (6Z,9Z)-octadecadienoyl-CoA + 0.0026 (6Z,9Z,12Z,15Z)-octadecatetraenoyl-CoA + 0.0005 (6Z,9Z,12Z,15Z,18Z)-tetracosapentaenoyl-CoA + 0.0005 (6Z,9Z,12Z,15Z,18Z,21Z)-tetracosahexaenoyl-CoA + 0.0005 (7Z)-octadecenoyl-CoA + 0.0005 (7Z)-tetradecenoyl-CoA + 0.0011 (7Z,10Z,13Z,16Z)-docosatetraenoyl-CoA + 0.0056 (7Z,10Z,13Z,16Z,19Z)-docosapentaenoyl-CoA + 0.0005 (8Z,11Z)-eicosadienoyl-CoA + 0.0178 (8Z,11Z,14Z,17Z)-eicosatetraenoyl-CoA + 0.0005 (9E)-octadecenoyl-CoA + 0.0005 (9E)-tetradecenoyl-CoA + 0.0005 (9Z,12Z,15Z,18Z)-tetracosatetraenoyl-CoA + 0.0005 (9Z,12Z,15Z,18Z,21Z)-tetracosapentaenoyl-CoA + 0.0005 10,13,16,19-docosatetraenoyl-CoA + 0.0005 10,13,16-docosatrienoyl-CoA + 0.0005 12,15,18,21-tetracosatetraenoyl-CoA + 0.0005 13,16,19-docosatrienoyl-CoA + 0.0005 5-tetradecenoyl-CoA + 0.0105 7-hexadecenoyl-CoA + 0.0005 9-eicosenoyl-CoA + 0.0005 9-heptadecenoyl-CoA + 0.0709 arachidonyl-CoA + 0.0271 cis-vaccenoyl-CoA + 0.0228 dihomo-gamma-linolenoyl-CoA + 0.0005 docosanoyl-CoA + 0.0005 eicosanoyl-CoA + 0.0036 gamma-linolenoyl-CoA + 0.0005 heneicosanoyl-CoA + 0.0005 heptadecanoyl-CoA + 0.0005 hexacosanoyl-CoA + 0.0005 hexacosenoyl-CoA + 0.0005 lauroyl-CoA + 0.0047 linolenoyl-CoA + 0.2479 linoleoyl-CoA + 0.0054 myristoyl-CoA + 0.0005 nonadecanoyl-CoA + 0.1143 oleoyl-CoA + 0.0005 palmitoleoyl-CoA + 0.2781 palmitoyl-CoA + 0.0005 pentadecanoyl-CoA + 0.1271 stearoyl-CoA + 0.0005 tetracosanoyl-CoA + 0.0005 tricosanoyl-CoA + 0.0005 tridecanoyl-CoA => acyl-CoA-LD-PC pool  (cytosol)

5. HMR_0549
   0.0005 (10Z)-heptadecenoyl-CoA + 0.0005 (11Z)-docosenoyl-CoA + 0.0005 (11Z)-eicosenoyl-CoA + 0.0005 (11Z,14Z)-eicosadienoyl-CoA + 0.0005 (11Z,14Z,17Z)-eicosatrienoyl-CoA + 0.0005 (13Z)-docosenoyl-CoA + 0.0005 (13Z)-eicosenoyl-CoA + 0.0005 (13Z)-octadecenoyl-CoA + 0.0005 (13Z,16Z)-docosadienoyl-CoA + 0.0005 (15Z)-tetracosenoyl-CoA + 0.0052 (4Z,7Z,10Z,13Z,16Z)-docosapentaenoyl-CoA + 0.0459 (4Z,7Z,10Z,13Z,16Z,19Z)-docosahexaenoyl-CoA + 0.0005 (5Z,8Z,11Z)-eicosatrienoyl-CoA + 0.0221 (5Z,8Z,11Z,14Z,17Z)-eicosapentaenoyl-CoA + 0.0005 (6Z,9Z)-octadecadienoyl-CoA + 0.0025 (6Z,9Z,12Z,15Z)-octadecatetraenoyl-CoA + 0.0005 (6Z,9Z,12Z,15Z,18Z)-tetracosapentaenoyl-CoA + 0.0005 (6Z,9Z,12Z,15Z,18Z,21Z)-tetracosahexaenoyl-CoA + 0.0005 (7Z)-octadecenoyl-CoA + 0.0005 (7Z)-tetradecenoyl-CoA + 0.0007 (7Z,10Z,13Z,16Z)-docosatetraenoyl-CoA + 0.0067 (7Z,10Z,13Z,16Z,19Z)-docosapentaenoyl-CoA + 0.0005 (8Z,11Z)-eicosadienoyl-CoA + 0.0163 (8Z,11Z,14Z,17Z)-eicosatetraenoyl-CoA + 0.0005 (9E)-octadecenoyl-CoA + 0.0005 (9E)-tetradecenoyl-CoA + 0.0005 (9Z,12Z,15Z,18Z)-tetracosatetraenoyl-CoA + 0.0005 (9Z,12Z,15Z,18Z,21Z)-tetracosapentaenoyl-CoA + 0.0005 10,13,16,19-docosatetraenoyl-CoA + 0.0005 10,13,16-docosatrienoyl-CoA + 0.0005 12,15,18,21-tetracosatetraenoyl-CoA + 0.0005 13,16,19-docosatrienoyl-CoA + 0.0005 5-tetradecenoyl-CoA + 0.0327 7-hexadecenoyl-CoA + 0.0005 9-eicosenoyl-CoA + 0.0005 9-heptadecenoyl-CoA + 0.2125 arachidonyl-CoA + 0.0285 cis-vaccenoyl-CoA + 0.0411 dihomo-gamma-linolenoyl-CoA + 0.0005 docosanoyl-CoA + 0.0005 eicosanoyl-CoA + 0.0011 gamma-linolenoyl-CoA + 0.0005 heneicosanoyl-CoA + 0.0005 heptadecanoyl-CoA + 0.0005 hexacosanoyl-CoA + 0.0005 hexacosenoyl-CoA + 0.0005 lauroyl-CoA + 0.0166 linolenoyl-CoA + 0.1312 linoleoyl-CoA + 0.0319 myristoyl-CoA + 0.0005 nonadecanoyl-CoA + 0.0619 oleoyl-CoA + 0.0005 palmitoleoyl-CoA + 0.1243 palmitoyl-CoA + 0.0005 pentadecanoyl-CoA + 0.1983 stearoyl-CoA + 0.0005 tetracosanoyl-CoA + 0.0005 tricosanoyl-CoA + 0.0005 tridecanoyl-CoA => acyl-CoA-LD-PE pool  (cytosol)

6. HMR_0551
   0.0005 (10Z)-heptadecenoyl-CoA + 0.0005 (11Z)-docosenoyl-CoA + 0.0005 (11Z)-eicosenoyl-CoA + 0.0005 (11Z,14Z)-eicosadienoyl-CoA + 0.0005 (11Z,14Z,17Z)-eicosatrienoyl-CoA + 0.0005 (13Z)-docosenoyl-CoA + 0.0005 (13Z)-eicosenoyl-CoA + 0.0005 (13Z)-octadecenoyl-CoA + 0.0005 (13Z,16Z)-docosadienoyl-CoA + 0.0005 (15Z)-tetracosenoyl-CoA + 0.0124 (4Z,7Z,10Z,13Z,16Z)-docosapentaenoyl-CoA + 0.0269 (4Z,7Z,10Z,13Z,16Z,19Z)-docosahexaenoyl-CoA + 0.0005 (5Z,8Z,11Z)-eicosatrienoyl-CoA + 0.0043 (5Z,8Z,11Z,14Z,17Z)-eicosapentaenoyl-CoA + 0.0005 (6Z,9Z)-octadecadienoyl-CoA + 0.0027 (6Z,9Z,12Z,15Z)-octadecatetraenoyl-CoA + 0.0005 (6Z,9Z,12Z,15Z,18Z)-tetracosapentaenoyl-CoA + 0.0005 (6Z,9Z,12Z,15Z,18Z,21Z)-tetracosahexaenoyl-CoA + 0.0005 (7Z)-octadecenoyl-CoA + 0.0005 (7Z)-tetradecenoyl-CoA + 0.0031 (7Z,10Z,13Z,16Z)-docosatetraenoyl-CoA + 0.0101 (7Z,10Z,13Z,16Z,19Z)-docosapentaenoyl-CoA + 0.0005 (8Z,11Z)-eicosadienoyl-CoA + 0.0179 (8Z,11Z,14Z,17Z)-eicosatetraenoyl-CoA + 0.0005 (9E)-octadecenoyl-CoA + 0.0005 (9E)-tetradecenoyl-CoA + 0.0005 (9Z,12Z,15Z,18Z)-tetracosatetraenoyl-CoA + 0.0005 (9Z,12Z,15Z,18Z,21Z)-tetracosapentaenoyl-CoA + 0.0005 10,13,16,19-docosatetraenoyl-CoA + 0.0005 10,13,16-docosatrienoyl-CoA + 0.0005 12,15,18,21-tetracosatetraenoyl-CoA + 0.0005 13,16,19-docosatrienoyl-CoA + 0.0005 5-tetradecenoyl-CoA + 0.0053 7-hexadecenoyl-CoA + 0.0005 9-eicosenoyl-CoA + 0.0005 9-heptadecenoyl-CoA + 0.2118 arachidonyl-CoA + 0.0266 cis-vaccenoyl-CoA + 0.0228 dihomo-gamma-linolenoyl-CoA + 0.0005 docosanoyl-CoA + 0.0005 eicosanoyl-CoA + 0.0012 gamma-linolenoyl-CoA + 0.0005 heneicosanoyl-CoA + 0.0005 heptadecanoyl-CoA + 0.0005 hexacosanoyl-CoA + 0.0005 hexacosenoyl-CoA + 0.0005 lauroyl-CoA + 0.0019 linolenoyl-CoA + 0.0678 linoleoyl-CoA + 0.0056 myristoyl-CoA + 0.0005 nonadecanoyl-CoA + 0.136 oleoyl-CoA + 0.0005 palmitoleoyl-CoA + 0.0678 palmitoyl-CoA + 0.0005 pentadecanoyl-CoA + 0.3553 stearoyl-CoA + 0.0005 tetracosanoyl-CoA + 0.0005 tricosanoyl-CoA + 0.0005 tridecanoyl-CoA => acyl-CoA-LD-PI pool  (cytosol)

7. HMR_0556
   0.0005 1-acylglycerol-3P-10,13,16,19-doco + 0.0005 1-acylglycerol-3P-10,13,16-docosa + 0.0005 1-acylglycerol-3P-10-heptade + 0.0005 1-acylglycerol-3P-11,14,17-eico + 0.0005 1-acylglycerol-3P-11,14-eicosa + 0.0005 1-acylglycerol-3P-11-docose + 0.0005 1-acylglycerol-3P-11-eico + 0.0005 1-acylglycerol-3P-12,15,18,21-tetra + 0.0005 1-acylglycerol-3P-13,16,19-doco + 0.0005 1-acylglycerol-3P-13,16-docosa + 0.0005 1-acylglycerol-3P-13-docose + 0.0005 1-acylglycerol-3P-13-eicose + 0.0005 1-acylglycerol-3P-13-octade + 0.0005 1-acylglycerol-3P-15-tetra + 0.0252 1-acylglycerol-3P-4,7,10,13,16,19-doco + 0.0039 1-acylglycerol-3P-4,7,10,13,16-docosa + 0.0109 1-acylglycerol-3P-5,8,11,14,17-eico + 0.0005 1-acylglycerol-3P-5,8,11-eico + 0.0005 1-acylglycerol-3P-5-tetrade + 0.0005 1-acylglycerol-3P-6,9,12,15,18,21-tetra + 0.0005 1-acylglycerol-3P-6,9,12,15,18-tetraco + 0.0026 1-acylglycerol-3P-6,9,12,15-octa + 0.0005 1-acylglycerol-3P-6,9-octa + 0.0056 1-acylglycerol-3P-7,10,13,16,19-docosa + 0.0011 1-acylglycerol-3P-7,10,13,16-docosa + 0.0105 1-acylglycerol-3P-7-hexade + 0.0005 1-acylglycerol-3P-7-octade + 0.0005 1-acylglycerol-3P-7-tetrade + 0.0178 1-acylglycerol-3P-8,11,14,17-eico + 0.0005 1-acylglycerol-3P-8,11-eico + 0.0005 1-acylglycerol-3P-9,12,15,18,21-tetra + 0.0005 1-acylglycerol-3P-9,12,15,18-tetraco + 0.0005 1-acylglycerol-3P-9-eicose + 0.0005 1-acylglycerol-3P-9-heptade + 0.0005 1-acylglycerol-3P-9-octade + 0.0005 1-acylglycerol-3P-9-tetrade + 0.0709 1-acylglycerol-3P-arach + 0.0271 1-acylglycerol-3P-cis-vac + 0.0228 1-acylglycerol-3P-dihomo-gamma + 0.0005 1-acylglycerol-3P-docosa + 0.0005 1-acylglycerol-3P-eico + 0.0036 1-acylglycerol-3P-gamma-lin + 0.0005 1-acylglycerol-3P-heneico + 0.0005 1-acylglycerol-3P-heptade + 0.0005 1-acylglycerol-3P-hexacosa + 0.0005 1-acylglycerol-3P-hexecose + 0.0005 1-acylglycerol-3P-laur + 0.2479 1-acylglycerol-3P-lin + 0.0047 1-acylglycerol-3P-linolen + 0.0054 1-acylglycerol-3P-myrist + 0.0005 1-acylglycerol-3P-nanode + 0.1143 1-acylglycerol-3P-ol + 0.2781 1-acylglycerol-3P-palm + 0.0005 1-acylglycerol-3P-palmn + 0.0005 1-acylglycerol-3P-pentade + 0.1271 1-acylglycerol-3P-stea + 0.0005 1-acylglycerol-3P-tetraco + 0.0005 1-acylglycerol-3P-trico + 0.0005 1-acylglycerol-3P-tridec => 1-acylglycerol-3P-LD-PC pool  (cytosol)

8. HMR_0559
   0.0005 1-acylglycerol-3P-10,13,16,19-doco + 0.0005 1-acylglycerol-3P-10,13,16-docosa + 0.0005 1-acylglycerol-3P-10-heptade + 0.0005 1-acylglycerol-3P-11,14,17-eico + 0.0005 1-acylglycerol-3P-11,14-eicosa + 0.0005 1-acylglycerol-3P-11-docose + 0.0005 1-acylglycerol-3P-11-eico + 0.0005 1-acylglycerol-3P-12,15,18,21-tetra + 0.0005 1-acylglycerol-3P-13,16,19-doco + 0.0005 1-acylglycerol-3P-13,16-docosa + 0.0005 1-acylglycerol-3P-13-docose + 0.0005 1-acylglycerol-3P-13-eicose + 0.0005 1-acylglycerol-3P-13-octade + 0.0005 1-acylglycerol-3P-15-tetra + 0.0269 1-acylglycerol-3P-4,7,10,13,16,19-doco + 0.0124 1-acylglycerol-3P-4,7,10,13,16-docosa + 0.0043 1-acylglycerol-3P-5,8,11,14,17-eico + 0.0005 1-acylglycerol-3P-5,8,11-eico + 0.0005 1-acylglycerol-3P-5-tetrade + 0.0005 1-acylglycerol-3P-6,9,12,15,18,21-tetra + 0.0005 1-acylglycerol-3P-6,9,12,15,18-tetraco + 0.0027 1-acylglycerol-3P-6,9,12,15-octa + 0.0005 1-acylglycerol-3P-6,9-octa + 0.0101 1-acylglycerol-3P-7,10,13,16,19-docosa + 0.0031 1-acylglycerol-3P-7,10,13,16-docosa + 0.0053 1-acylglycerol-3P-7-hexade + 0.0005 1-acylglycerol-3P-7-octade + 0.0005 1-acylglycerol-3P-7-tetrade + 0.0179 1-acylglycerol-3P-8,11,14,17-eico + 0.0005 1-acylglycerol-3P-8,11-eico + 0.0005 1-acylglycerol-3P-9,12,15,18,21-tetra + 0.0005 1-acylglycerol-3P-9,12,15,18-tetraco + 0.0005 1-acylglycerol-3P-9-eicose + 0.0005 1-acylglycerol-3P-9-heptade + 0.0005 1-acylglycerol-3P-9-octade + 0.0005 1-acylglycerol-3P-9-tetrade + 0.2118 1-acylglycerol-3P-arach + 0.0266 1-acylglycerol-3P-cis-vac + 0.0228 1-acylglycerol-3P-dihomo-gamma + 0.0005 1-acylglycerol-3P-docosa + 0.0005 1-acylglycerol-3P-eico + 0.0012 1-acylglycerol-3P-gamma-lin + 0.0005 1-acylglycerol-3P-heneico + 0.0005 1-acylglycerol-3P-heptade + 0.0005 1-acylglycerol-3P-hexacosa + 0.0005 1-acylglycerol-3P-hexecose + 0.0005 1-acylglycerol-3P-laur + 0.0678 1-acylglycerol-3P-lin + 0.0019 1-acylglycerol-3P-linolen + 0.0056 1-acylglycerol-3P-myrist + 0.0005 1-acylglycerol-3P-nanode + 0.136 1-acylglycerol-3P-ol + 0.0678 1-acylglycerol-3P-palm + 0.0005 1-acylglycerol-3P-palmn + 0.0005 1-acylglycerol-3P-pentade + 0.3553 1-acylglycerol-3P-stea + 0.0005 1-acylglycerol-3P-tetraco + 0.0005 1-acylglycerol-3P-trico + 0.0005 1-acylglycerol-3P-tridec => 1-acylglycerol-3P-LD-PI pool  (cytosol)

9. HMR_0560
   0.002 1-acylglycerol-3P-10,13,16,19-doco + 0.002 1-acylglycerol-3P-10,13,16-docosa + 0.002 1-acylglycerol-3P-10-heptade + 0.002 1-acylglycerol-3P-11,14,17-eico + 0.002 1-acylglycerol-3P-11,14-eicosa + 0.002 1-acylglycerol-3P-11-docose + 0.002 1-acylglycerol-3P-11-eico + 0.002 1-acylglycerol-3P-12,15,18,21-tetra + 0.002 1-acylglycerol-3P-13,16,19-doco + 0.002 1-acylglycerol-3P-13,16-docosa + 0.002 1-acylglycerol-3P-13-docose + 0.002 1-acylglycerol-3P-13-eicose + 0.002 1-acylglycerol-3P-13-octade + 0.002 1-acylglycerol-3P-15-tetra + 0.003 1-acylglycerol-3P-4,7,10,13,16,19-doco + 0.002 1-acylglycerol-3P-4,7,10,13,16-docosa + 0.0068 1-acylglycerol-3P-5,8,11,14,17-eico + 0.002 1-acylglycerol-3P-5,8,11-eico + 0.002 1-acylglycerol-3P-5-tetrade + 0.002 1-acylglycerol-3P-6,9,12,15,18,21-tetra + 0.002 1-acylglycerol-3P-6,9,12,15,18-tetraco + 0.002 1-acylglycerol-3P-6,9,12,15-octa + 0.002 1-acylglycerol-3P-6,9-octa + 0.002 1-acylglycerol-3P-7,10,13,16,19-docosa + 0.002 1-acylglycerol-3P-7,10,13,16-docosa + 0.0358 1-acylglycerol-3P-7-hexade + 0.002 1-acylglycerol-3P-7-octade + 0.002 1-acylglycerol-3P-7-tetrade + 0.002 1-acylglycerol-3P-8,11,14,17-eico + 0.002 1-acylglycerol-3P-8,11-eico + 0.002 1-acylglycerol-3P-9,12,15,18,21-tetra + 0.002 1-acylglycerol-3P-9,12,15,18-tetraco + 0.002 1-acylglycerol-3P-9-eicose + 0.002 1-acylglycerol-3P-9-heptade + 0.002 1-acylglycerol-3P-9-octade + 0.002 1-acylglycerol-3P-9-tetrade + 0.0136 1-acylglycerol-3P-arach + 0.0453 1-acylglycerol-3P-cis-vac + 0.002 1-acylglycerol-3P-dihomo-gamma + 0.002 1-acylglycerol-3P-docosa + 0.002 1-acylglycerol-3P-eico + 0.002 1-acylglycerol-3P-gamma-lin + 0.002 1-acylglycerol-3P-heneico + 0.002 1-acylglycerol-3P-heptade + 0.002 1-acylglycerol-3P-hexacosa + 0.002 1-acylglycerol-3P-hexecose + 0.002 1-acylglycerol-3P-laur + 0.025 1-acylglycerol-3P-lin + 0.0075 1-acylglycerol-3P-linolen + 0.011 1-acylglycerol-3P-myrist + 0.002 1-acylglycerol-3P-nanode + 0.061 1-acylglycerol-3P-ol + 0.557 1-acylglycerol-3P-palm + 0.002 1-acylglycerol-3P-palmn + 0.002 1-acylglycerol-3P-pentade + 0.138 1-acylglycerol-3P-stea + 0.002 1-acylglycerol-3P-tetraco + 0.002 1-acylglycerol-3P-trico + 0.002 1-acylglycerol-3P-tridec => 1-acylglycerol-3P-LD-SM pool  (cytosol)

10. HMR_0689
   fatty acid-LD-PE pool => 0.0005 (10Z)-heptadecenoic acid + 0.0005 (11Z,14Z)-eicosadienoic acid + 0.0005 (11Z,14Z,17Z)-eicosatrienoic acid + 0.0005 (13Z)-eicosenoic acid + 0.0005 (13Z)-octadecenoic acid + 0.0005 (13Z,16Z)-docosadienoic acid + 0.0052 (4Z,7Z,10Z,13Z,16Z)-DPA + 0.0005 (6Z,9Z)-octadecadienoic acid + 0.0005 (6Z,9Z,12Z,15Z,18Z)-TPA + 0.0005 (6Z,9Z,12Z,15Z,18Z,21Z)-THA + 0.0005 (7Z)-octadecenoic acid + 0.0005 (7Z)-tetradecenoic acid + 0.0005 (9E)-tetradecenoic acid + 0.0005 (9Z,12Z,15Z,18Z)-TTA + 0.0005 (9Z,12Z,15Z,18Z,21Z)-TPA + 0.0005 10,13,16,19-docosatetraenoic acid + 0.0005 10,13,16-docosatriynoic acid + 0.0005 12,15,18,21-tetracosatetraenoic acid + 0.0005 13,16,19-docosatrienoic acid + 0.0005 7-palmitoleic acid + 0.0005 8,11-eicosadienoic acid + 0.0005 9-eicosenoic acid + 0.0005 9-heptadecylenic acid + 0.0007 adrenic acid + 0.2125 arachidonate + 0.0005 behenic acid + 0.0005 cerotic acid + 0.0005 cis-cetoleic acid + 0.0005 cis-erucic acid + 0.0005 cis-gondoic acid + 0.0285 cis-vaccenic acid + 0.0459 DHA + 0.0411 dihomo-gamma-linolenate + 0.0067 DPA + 0.0005 eicosanoate + 0.0005 elaidate + 0.0221 EPA + 0.0011 gamma-linolenate + 0.0005 henicosanoic acid + 0.0005 lauric acid + 0.0005 lignocerate + 0.1312 linoleate + 0.0166 linolenate + 0.0005 margaric acid + 0.0005 mead acid + 0.0319 myristic acid + 0.0005 nervonic acid + 0.0005 nonadecylic acid + 0.0619 oleate + 0.0163 omega-3-arachidonic acid + 0.1243 palmitate + 0.0327 palmitolate + 0.0005 pentadecylic acid + 0.0005 physeteric acid + 0.1983 stearate + 0.0025 stearidonic acid + 0.0005 tricosanoic acid + 0.0005 tridecylic acid + 0.0005 ximenic acid  (cytosol)

11. HMR_0031
   0.19 1,2-diacylglycerol-LD-TAG pool + 0.0014 1-acyl-PE pool + 0.0024 1-radyl-2-acyl-sn-glycero-3-phosphocholine + 0.0006 2-lysolecithin pool + 0.005 cholesterol + 0.34 cholesterol-ester pool + 0.005 fatty acid-LD-TG1 pool + 0.0008 O-1-alk-1-enyl-2-acyl-sn-glycero-3-phosphoethanolamine + 0.0092 PC-LD pool + 0.0034 PE-LD pool + 0.0016 PI pool + 0.0002 PS-LD pool + 0.0004 SM pool + 0.44 TAG-LD pool => lipid droplet  (cytosol)
   Genes: PLIN3 or PLIN2 or PLIN4 or BSCL2 or FITM2

12. HMR_0032
   lipid droplet => 0.19 1,2-diacylglycerol-LD-TAG pool + 0.0014 1-acyl-PE pool + 0.0024 1-radyl-2-acyl-sn-glycero-3-phosphocholine + 0.0006 2-lysolecithin pool + 0.005 cholesterol + 0.34 cholesterol-ester pool + 0.005 fatty acid-LD-TG1 pool + 0.0008 O-1-alk-1-enyl-2-acyl-sn-glycero-3-phosphoethanolamine + 0.0092 PC-LD pool + 0.0034 PE-LD pool + 0.0016 PI pool + 0.0002 PS-LD pool + 0.0004 SM pool + 0.44 TAG-LD pool  (cytosol)
   Genes: PRKACA or PRKACB or PPP1CA or PPP1CC or PPP1CB

Genes: PLIN3, PLIN2, PLIN4, BSCL2, FITM2, PRKACA, PRKACB, PPP1CA, PPP1CC, PPP1CB

Subsystem: Pool reactions